streptorubin B biosynthesis in an organism or community that the file does not name
Subsystem of C_acetobutylicum (DriesClose/Validation-PaRMMoSaHN), a genome-scale metabolic model of an organism or community that the file does not name. It holds 59 reactions and 10 genes.

1. Dodecanoyl-[acyl-carrier protein]:malonyl-CoA C-acyltransferase(decarboxylating, oxoacyl- and enoyl-reducing), EC 1.3.1.9
   H+ + NADH + (2E)-Dodecenoyl-[acp] => NAD + Dodecanoyl-ACP  (cytosol)
   Genes: BCPNCO_02550 or BCPNCO_18240 or BCPNCO_18245
   KEGG R04724; MetaNetX MNXR109080

2. dodecanoyl-[acyl-carrier-protein]:malonyl-[acyl-carrier-protein] C-acyltransferase (decarboxylating), EC 2.3.1.179, 2.3.1.41
   H+ + Dodecanoyl-ACP + Malonyl-acyl-carrierprotein- => CO2 + 3-oxotetradecanoyl-acp + ACP  (cytosol)
   Genes: BCPNCO_10345 or BCPNCO_18235 or BCPNCO_18240 or BCPNCO_18245 or BCPNCO_18260 or BCPNCO_19560
   KEGG R04726; MetaNetX MNXR109082

3. (3R)-3-Hydroxytetradecanoyl-[acyl-carrier-protein]:NADP+ oxidoreductase, EC 2.3.1.85, 2.3.1.86
   NADP + HMA <=> H+ + NADPH + 3-oxotetradecanoyl-acp  (cytosol)
   Genes: BCPNCO_02035 or BCPNCO_13265 or BCPNCO_18240 or BCPNCO_18245
   KEGG R04566; MetaNetX MNXR94944

4. acetyl-CoA:[acyl-carrier-protein] S-acetyltransferase, EC 2.3.1.180
   Acetyl-CoA + ACP <=> CoA + Acetyl-ACP  (cytosol)
   Genes: BCPNCO_18240 or BCPNCO_18245 or BCPNCO_18260
   KEGG R01624; MetaNetX MNXR95376

5. Acyl-[acyl-carrier-protein]:malonyl-[acyl-carrier-protein] C-acyltransferase (decarboxylating), EC 2.3.1.179, 2.3.1.41
   H+ + Malonyl-acyl-carrierprotein- + Acetyl-ACP => CO2 + Acetoacetyl-ACP + ACP  (cytosol)
   Genes: BCPNCO_10345 or BCPNCO_18235 or BCPNCO_18240 or BCPNCO_18245 or BCPNCO_18260 or BCPNCO_19560
   KEGG R04355; MetaNetX MNXR100912

6. (3R)-3-Hydroxybutanoyl-[acyl-carrier protein]:NADP+ oxidoreductase, EC 2.3.1.85, 2.3.1.86
   NADP + (R)-3-Hydroxybutanoyl-[acyl-carrier protein] <=> H+ + NADPH + Acetoacetyl-ACP  (cytosol)
   Genes: BCPNCO_02035 or BCPNCO_13265 or BCPNCO_18240 or BCPNCO_18245
   KEGG R04533; MetaNetX MNXR94951

7. (3R)-3-Hydroxybutanoyl-[acyl-carrier-protein] hydro-lyase, EC 4.2.1.59, 4.2.1.58, 4.2.1.60, 4.2.1.61
   (R)-3-Hydroxybutanoyl-[acyl-carrier protein] => H2O + But-2-enoyl-[acyl-carrier protein]  (cytosol)
   Genes: BCPNCO_18225
   KEGG R04428; MetaNetX MNXR94886

8. Butyryl-[acyl-carrier protein]:malonyl-CoA C-acyltransferase(decarboxylating, oxoacyl- and enoyl-reducing), EC 1.3.1.9
   H+ + NADH + But-2-enoyl-[acyl-carrier protein] => NAD + Butyryl-ACP  (cytosol)
   Genes: BCPNCO_02550 or BCPNCO_18240 or BCPNCO_18245
   KEGG R04429; MetaNetX MNXR108883

9. butyryl-[acyl-carrier protein]:malonyl-[acyl-carrier-protein] C-acyltransferase (decarboxylating), EC 2.3.1.179, 2.3.1.41
   H+ + Butyryl-ACP + Malonyl-acyl-carrierprotein- => CO2 + 3-Oxohexanoyl-[acp] + ACP  (cytosol)
   Genes: BCPNCO_10345 or BCPNCO_18235 or BCPNCO_18240 or BCPNCO_18245 or BCPNCO_18260 or BCPNCO_19560
   KEGG R04952; MetaNetX MNXR109245

10. (3R)-3-Hydroxyhexanoyl-[acyl-carrier-protein]:NADP+ oxidoreductase, EC 2.3.1.85, 2.3.1.86
   NADP + D-3-Hydroxyhexanoyl-[acp] <=> H+ + NADPH + 3-Oxohexanoyl-[acp]  (cytosol)
   Genes: BCPNCO_02035 or BCPNCO_13265 or BCPNCO_18240 or BCPNCO_18245
   KEGG R04953; MetaNetX MNXR94952

11. 3-hydroxyacyl-[acyl-carrier-protein] dehydratase (n-C4:0), EC 4.2.1.59, 4.2.1.58, 4.2.1.60, 4.2.1.61
   (R)-3-Hydroxyacyl-[acyl-carrier protein] <=> H2O + But-2-enoyl-[acyl-carrier protein]  (cytosol)
   Genes: BCPNCO_18225

12. (3R)-3-Hydroxybutanoyl-[acyl-carrier-protein] hydro-lyase, EC 2.3.1.85, 2.3.1.86
   D-3-Hydroxyhexanoyl-[acp] <=> H2O + (2E)-Hexenoyl-[acp]  (cytosol)
   Genes: BCPNCO_18225 or BCPNCO_18240 or BCPNCO_18245
   KEGG R04954; MetaNetX MNXR94887

13. Hexanoyl-[acyl-carrier protein]:malonyl-CoA C-acyltransferase(decarboxylating, oxoacyl- and enoyl-reducing), EC 1.3.1.9
   H+ + NADH + (2E)-Hexenoyl-[acp] => NAD + Hexanoyl-ACP  (cytosol)
   Genes: BCPNCO_02550 or BCPNCO_18240 or BCPNCO_18245
   KEGG R04955; MetaNetX MNXR109246

14. hexanoyl-[acyl-carrier protein]:malonyl-[acyl-carrier-protein] C-acyltransferase (decarboxylating), EC 2.3.1.179, 2.3.1.41
   H+ + Hexanoyl-ACP + Malonyl-acyl-carrierprotein- => CO2 + 3-oxooctanoyl-acp + ACP  (cytosol)
   Genes: BCPNCO_10345 or BCPNCO_18235 or BCPNCO_18240 or BCPNCO_18245 or BCPNCO_18260 or BCPNCO_19560
   KEGG R04957; MetaNetX MNXR109248

15. (3R)-3-Hydroxyoctanoyl-[acyl-carrier-protein]:NADP+ oxidoreductase, EC 2.3.1.85, 2.3.1.86
   NADP + (R)-3-Hydroxyoctanoyl-[acyl-carrier protein] <=> H+ + NADPH + 3-oxooctanoyl-acp  (cytosol)
   Genes: BCPNCO_02035 or BCPNCO_13265 or BCPNCO_18240 or BCPNCO_18245
   KEGG R04536; MetaNetX MNXR94953

16. (3R)-3-Hydroxypalmitoyl-[acyl-carrier-protein] hydro-lyase, EC 2.3.1.85, 2.3.1.86
   R-3-hydroxypalmitoyl-acyl-carrierprotein- <=> H2O + (2E)-Hexadecenoyl-[acp]  (cytosol)
   Genes: BCPNCO_18225 or BCPNCO_18240 or BCPNCO_18245
   KEGG R04544; MetaNetX MNXR94881

17. Hexadecanoyl-[acyl-carrier protein]:malonyl-CoA C-acyltransferase(decarboxylating, oxoacyl- and enoyl-reducing), EC 1.3.1.9
   H+ + NADH + (2E)-Hexadecenoyl-[acp] => NAD + hexadecanoyl-acp  (cytosol)
   Genes: BCPNCO_02550 or BCPNCO_18240 or BCPNCO_18245
   KEGG R04969; MetaNetX MNXR109258

18. trans hexadecenoyl-[acp] reductase, EC 1.3.1.9
   H+ + NADH + (2E)-Hexadecenoyl-[acp] => NAD + Palmitoyl-ACP  (cytosol)
   Genes: BCPNCO_02550

19. 3-oxoacyl-[acyl-carrier-protein] synthase (n-C18:0), EC 2.3.1.179, 2.3.1.41
   H+ + Malonyl-acyl-carrierprotein- + Palmitoyl-ACP => CO2 + ACP + 3-Oxooctadecanoyl-[acyl-carrier protein]  (cytosol)
   Genes: BCPNCO_10345 or BCPNCO_18235 or BCPNCO_19560

20. 3-oxoacyl-[acyl-carrier-protein] reductase (n-C18:0), EC 1.1.1.100
   H+ + NADPH + 3-Oxooctadecanoyl-[acyl-carrier protein] <=> NADP + R-3-Hydroxyoctadecanoyl-acyl-carrierprotein-  (cytosol)
   Genes: BCPNCO_02035 or BCPNCO_13265

21. 3-hydroxyacyl-[acyl-carrier-protein] dehydratase (n-C18:0), EC 4.2.1.59, 4.2.1.58, 4.2.1.60, 4.2.1.61
   R-3-Hydroxyoctadecanoyl-acyl-carrierprotein- => H2O + trans-octadec-2-enoyl-[acyl-carrier protein]  (cytosol)
   Genes: BCPNCO_18225
   KEGG R07764; MetaNetX MNXR94883

22. (3R)-3-Hydroxybutanoyl-[acyl-carrier-protein] hydro-lyase, EC 2.3.1.85, 2.3.1.86
   (R)-3-Hydroxyoctanoyl-[acyl-carrier protein] => H2O + (2E)-Octenoyl-[acp]  (cytosol)
   Genes: BCPNCO_18225 or BCPNCO_18240 or BCPNCO_18245
   KEGG R04537; MetaNetX MNXR94888

23. Octanoyl-[acyl-carrier protein]:malonyl-CoA C-acyltransferase(decarboxylating, oxoacyl- and enoyl-reducing), EC 1.3.1.9
   H+ + NADH + (2E)-Octenoyl-[acp] => NAD + Octanoyl-ACP  (cytosol)
   Genes: BCPNCO_02550 or BCPNCO_18240 or BCPNCO_18245
   KEGG R04958; MetaNetX MNXR109249

24. Octanoyl-[acyl-carrier protein]:malonyl-[acyl-carrier-protein] C-acyltransferase (decarboxylating), EC 2.3.1.179, 2.3.1.41
   H+ + Octanoyl-ACP + Malonyl-acyl-carrierprotein- => CO2 + 3-oxodecanoyl-acp + ACP  (cytosol)
   Genes: BCPNCO_10345 or BCPNCO_18235 or BCPNCO_18240 or BCPNCO_18245 or BCPNCO_18260 or BCPNCO_19560
   KEGG R04960; MetaNetX MNXR109251

25. (3R)-3-Hydroxydecanoyl-[acyl-carrier-protein]:NADP+ oxidoreductase, EC 2.3.1.85, 2.3.1.86
   H+ + NADPH + 3-oxodecanoyl-acp => NADP + (R)-3-Hydroxydecanoyl-[acyl-carrier protein]  (cytosol)
   Genes: BCPNCO_02035 or BCPNCO_13265 or BCPNCO_18240 or BCPNCO_18245
   KEGG R04534; MetaNetX MNXR94941

26. (3R)-3-Hydroxybutanoyl-[acyl-carrier-protein] hydro-lyase, EC 2.3.1.85, 2.3.1.86
   (R)-3-Hydroxydecanoyl-[acyl-carrier protein] <=> H2O + (2E)-Decenoyl-[acp]  (cytosol)
   Genes: BCPNCO_18225 or BCPNCO_18240 or BCPNCO_18245
   KEGG R04535; MetaNetX MNXR94876

27. Decanoyl-[acyl-carrier protein]:malonyl-CoA C-acyltransferase(decarboxylating, oxoacyl- and enoyl-reducing), EC 1.3.1.9
   H+ + NADH + (2E)-Decenoyl-[acp] => NAD + Decanoyl-ACP  (cytosol)
   Genes: BCPNCO_02550 or BCPNCO_18240 or BCPNCO_18245
   KEGG R04961; MetaNetX MNXR109252

28. Decanoyl-[acyl-carrier protein]:malonyl-[acyl-carrier-protein] C-acyltransferase (decarboxylating), EC 2.3.1.179, 2.3.1.41
   H+ + Decanoyl-ACP + Malonyl-acyl-carrierprotein- => CO2 + 3-oxododecanoyl-acp + ACP  (cytosol)
   Genes: BCPNCO_10345 or BCPNCO_18235 or BCPNCO_18240 or BCPNCO_18245 or BCPNCO_18260 or BCPNCO_19560
   KEGG R04963; MetaNetX MNXR109254

29. (3R)-3-Hydroxydodecanoyl-[acyl-carrier-protein]:NADP+ oxidoreductase, EC 2.3.1.85, 2.3.1.86
   NADP + D-3-Hydroxydodecanoyl-[acp] <=> H+ + NADPH + 3-oxododecanoyl-acp  (cytosol)
   Genes: BCPNCO_02035 or BCPNCO_13265 or BCPNCO_18240 or BCPNCO_18245
   KEGG R04964; MetaNetX MNXR94942

30. (3R)-3-Hydroxypalmitoyl-[acyl-carrier-protein] hydro-lyase, EC 2.3.1.85, 2.3.1.86
   HMA <=> H2O + (2E)-Tetradecenoyl-[acp]  (cytosol)
   Genes: BCPNCO_18225 or BCPNCO_18240 or BCPNCO_18245
   KEGG R04568; MetaNetX MNXR94879

31. Tetradecanoyl-[acyl-carrier protein]:malonyl-CoA C-acyltransferase(decarboxylating, oxoacyl- and enoyl-reducing), EC 1.3.1.9
   H+ + NADH + (2E)-Tetradecenoyl-[acp] => NAD + Myristoyl-ACP  (cytosol)
   Genes: BCPNCO_02550 or BCPNCO_18240 or BCPNCO_18245
   KEGG R04966; MetaNetX MNXR109255

32. Tetradecanoyl-[acyl-carrier protein]:malonyl-[acyl-carrier-protein] C-acyltransferase (decarboxylating), EC 2.3.1.179, 2.3.1.41
   H+ + Myristoyl-ACP + Malonyl-acyl-carrierprotein- => CO2 + 3-oxohexadecanoyl-acp + ACP  (cytosol)
   Genes: BCPNCO_10345 or BCPNCO_18235 or BCPNCO_18240 or BCPNCO_18245 or BCPNCO_18260 or BCPNCO_19560
   KEGG R04968; MetaNetX MNXR109257

33. (3R)-3-Hydroxypalmitoyl-[acyl-carrier-protein]:NADP+ oxidoreductase, EC 2.3.1.85, 2.3.1.86
   NADP + R-3-hydroxypalmitoyl-acyl-carrierprotein- <=> H+ + NADPH + 3-oxohexadecanoyl-acp  (cytosol)
   Genes: BCPNCO_02035 or BCPNCO_13265 or BCPNCO_18240 or BCPNCO_18245
   KEGG R04543; MetaNetX MNXR94946

34. acyl-[acyl-carrier-protein]:NAD+ oxidoreductase, EC 1.3.1.9
   H+ + NADH + trans-2,3-Dehydroacyl-[acyl-carrier protein] => NAD + Acyl-[acyl-carrier protein]  (cytosol)
   Genes: BCPNCO_02550
   KEGG R01403; MetaNetX MNXR106970

35. (3R)-3-Hydroxypalmitoyl-[acyl-carrier protein] hydro-lyase, EC 4.2.1.59, 4.2.1.58, 4.2.1.60, 4.2.1.61
   R-3-hydroxypalmitoyl-acyl-carrierprotein- <=> H2O + 2-Hexadecenoyl-[acyl-carrier protein]  (cytosol)
   Genes: BCPNCO_18225

36. rxn07579, EC 1.3.1.9
   H+ + NADH + (2E)-Octadecenoyl-[acp] => NAD + Stearoyl-[acyl-carrier protein]  (cytosol)
   Genes: BCPNCO_02550
   KEGG R07765; MetaNetX MNXR111353

37. 3-oxoacyl-[acyl-carrier-protein] synthase (n-C12:1), EC 2.3.1.179, 2.3.1.41
   H+ + Malonyl-acyl-carrierprotein- + cis-dec-3-enoyl-[acyl-carrier protein] => CO2 + ACP + 3-oxo-cis-dodec-5-enoyl-[acyl-carrier protein]  (cytosol)
   Genes: BCPNCO_10345 or BCPNCO_18235 or BCPNCO_19560

38. 3-oxoacyl-[acyl-carrier-protein] reductase (n-C12:1), EC 1.1.1.100
   H+ + NADPH + 3-oxo-cis-dodec-5-enoyl-[acyl-carrier protein] <=> NADP + (R)-3-hydroxy-cis-dodec-5-enoyl-[acyl-carrier protein]  (cytosol)
   Genes: BCPNCO_02035 or BCPNCO_13265

39. 3-hydroxyacyl-[acyl-carrier-protein] dehydratase (n-C12:1), EC 4.2.1.59, 4.2.1.58, 4.2.1.60, 4.2.1.61
   (R)-3-hydroxy-cis-dodec-5-enoyl-[acyl-carrier protein] => H2O + trans-3-cis-5-dodecenoyl-[acyl-carrier protein]  (cytosol)
   Genes: BCPNCO_18225

40. enoyl-[acyl-carrier-protein] reductase (NADH) (n-C12:1), EC 1.3.1.9
   H+ + NADH + trans-3-cis-5-dodecenoyl-[acyl-carrier protein] <=> NAD + cis-dodec-5-enoyl-[acyl-carrier protein]  (cytosol)
   Genes: BCPNCO_02550

41. 3-oxoacyl-[acyl-carrier-protein] synthase (n-C14:1), EC 2.3.1.179, 2.3.1.41
   H+ + Malonyl-acyl-carrierprotein- + cis-dodec-5-enoyl-[acyl-carrier protein] => CO2 + ACP + 3-oxo-cis-myristol-7-eoyl-[acyl-carrier protein]  (cytosol)
   Genes: BCPNCO_10345 or BCPNCO_18235 or BCPNCO_19560

42. 3-oxoacyl-[acyl-carrier-protein] reductase (n-C14:1), EC 1.1.1.100
   H+ + NADPH + 3-oxo-cis-myristol-7-eoyl-[acyl-carrier protein] <=> NADP + (R)-3-hydroxy-cis-myristol-7-eoyl-[acyl-carrier protein]  (cytosol)
   Genes: BCPNCO_02035 or BCPNCO_13265

43. 3-hydroxyacyl-[acyl-carrier-protein] dehydratase (n-C14:1), EC 4.2.1.59, 4.2.1.58, 4.2.1.60, 4.2.1.61
   (R)-3-hydroxy-cis-myristol-7-eoyl-[acyl-carrier protein] => H2O + trans-3-cis-7-myristoleoyl-[acyl-carrier protein]  (cytosol)
   Genes: BCPNCO_18225

44. enoyl-[acyl-carrier-protein] reductase (NADH) (n-C14:1), EC 1.3.1.9
   H+ + NADH + trans-3-cis-7-myristoleoyl-[acyl-carrier protein] <=> NAD + Tetradecenoyl-ACP  (cytosol)
   Genes: BCPNCO_02550

45. 3-oxoacyl-[acyl-carrier-protein] synthase (n-C16:1), EC 2.3.1.179, 2.3.1.41
   H+ + Malonyl-acyl-carrierprotein- + Tetradecenoyl-ACP => CO2 + ACP + 3-oxo-cis-palm-9-eoyl-[acyl-carrier protein]  (cytosol)
   Genes: BCPNCO_10345 or BCPNCO_18235 or BCPNCO_19560

46. 3-oxoacyl-[acyl-carrier-protein] reductase (n-C16:1), EC 1.1.1.100
   H+ + NADPH + 3-oxo-cis-palm-9-eoyl-[acyl-carrier protein] <=> NADP + (R)-3-hydroxy-cis-palm-9-eoyl-[acyl-carrier protein]  (cytosol)
   Genes: BCPNCO_02035 or BCPNCO_13265

47. 3-hydroxyacyl-[acyl-carrier-protein] dehydratase (n-C16:1), EC 4.2.1.59, 4.2.1.58, 4.2.1.60, 4.2.1.61
   (R)-3-hydroxy-cis-palm-9-eoyl-[acyl-carrier protein] => H2O + trans-3-cis-9-palmitoleoyl-[acyl-carrier protein]  (cytosol)
   Genes: BCPNCO_18225

48. enoyl-[acyl-carrier-protein] reductase (NADH) (n-C16:1), EC 1.3.1.9
   H+ + NADH + trans-3-cis-9-palmitoleoyl-[acyl-carrier protein] <=> NAD + Hexadecenoyl-ACP  (cytosol)
   Genes: BCPNCO_02550

49. 3-oxoacyl-[acyl-carrier-protein] synthase (n-C18:1), EC 2.3.1.179, 2.3.1.41
   H+ + Malonyl-acyl-carrierprotein- + Hexadecenoyl-ACP => CO2 + ACP + 3-oxo-cis-vacc-11-enoyl-[acyl-carrier protein]  (cytosol)
   Genes: BCPNCO_10345 or BCPNCO_18235 or BCPNCO_19560

50. 3-oxoacyl-[acyl-carrier-protein] reductase (n-C18:1), EC 1.1.1.100
   H+ + NADPH + 3-oxo-cis-vacc-11-enoyl-[acyl-carrier protein] <=> NADP + (R)-3-hydroxy-cis-vacc-11-enoyl-[acyl-carrier protein]  (cytosol)
   Genes: BCPNCO_02035 or BCPNCO_13265

51. 3-hydroxyacyl-[acyl-carrier-protein] dehydratase (n-C18:1), EC 4.2.1.59, 4.2.1.58, 4.2.1.60, 4.2.1.61
   (R)-3-hydroxy-cis-vacc-11-enoyl-[acyl-carrier protein] => H2O + trans-3-cis-11-vacceoyl-[acyl-carrier protein]  (cytosol)
   Genes: BCPNCO_18225

52. enoyl-[acyl-carrier-protein] reductase (NADH) (n-C18:1), EC 1.3.1.9
   H+ + NADH + trans-3-cis-11-vacceoyl-[acyl-carrier protein] <=> NAD + Octadecenoyl-ACP  (cytosol)
   Genes: BCPNCO_02550

53. beta-ketoacyl-ACP synthase (2), EC 2.3.1.180
   H+ + Acetyl-CoA + Malonyl-acyl-carrierprotein- => CO2 + CoA + Acetoacetyl-ACP  (cytosol)
   Genes: BCPNCO_18260
   KEGG R10707; MetaNetX MNXR100913

54. b-ketoacyl synthetase (Iso-C14:0), EC 2.3.1.179, 2.3.1.41
   12 H+ + 8 NADPH + 4 Malonyl-acyl-carrierprotein- + Iso-C6:0 ACP => 4 H2O + 4 CO2 + 8 NADP + 4 ACP + Iso-C14:0 ACP  (cytosol)
   Genes: BCPNCO_10345 or BCPNCO_18235 or BCPNCO_19560

55. b-ketoacyl synthetase (Iso-C15:0), EC 2.3.1.179, 2.3.1.41
   12 H+ + 8 NADPH + 4 Malonyl-acyl-carrierprotein- + Iso-C7:0 ACP => 4 H2O + 4 CO2 + 8 NADP + 4 ACP + iso-C15:0 ACP  (cytosol)
   Genes: BCPNCO_10345 or BCPNCO_18235 or BCPNCO_19560

56. b-ketoacyl synthetase (C15:0), EC 2.3.1.179, 2.3.1.41
   15 H+ + 10 NADPH + 5 Malonyl-acyl-carrierprotein- + Fatty Acid (n-C5:0 ACP) => 5 H2O + 5 CO2 + 10 NADP + 5 ACP + pentadecanoyl-ACP (n-C15:0ACP)  (cytosol)
   Genes: BCPNCO_10345 or BCPNCO_18235 or BCPNCO_19560

57. b-ketoacyl synthetase (Iso-C16:0), EC 2.3.1.179, 2.3.1.41
   15 H+ + 10 NADPH + 5 Malonyl-acyl-carrierprotein- + Iso-C6:0 ACP => 5 H2O + 5 CO2 + 10 NADP + 5 ACP + Iso-C16:0 ACP  (cytosol)
   Genes: BCPNCO_10345 or BCPNCO_18235 or BCPNCO_19560

58. b-ketoacyl synthetase (C17:0), EC 2.3.1.179, 2.3.1.41
   18 H+ + 12 NADPH + 6 Malonyl-acyl-carrierprotein- + Fatty Acid (n-C5:0 ACP) => 6 H2O + 6 CO2 + 12 NADP + 6 ACP + heptadecanoyl-ACP (n-C17:0ACP)  (cytosol)
   Genes: BCPNCO_10345 or BCPNCO_18235 or BCPNCO_19560

59. MALONYL-ACPDECARBOX-RXN, EC 2.3.1.179, 2.3.1.41
   H+ + Malonyl-acyl-carrierprotein- => CO2 + Acetyl-ACP  (cytosol)
   Genes: BCPNCO_10345 or BCPNCO_18235 or BCPNCO_19560

Genes: BCPNCO_02550, BCPNCO_18240, BCPNCO_18245, BCPNCO_18225, BCPNCO_02035, BCPNCO_13265, BCPNCO_10345, BCPNCO_18235, BCPNCO_18260, BCPNCO_19560